SRR22360817_bin.7 (ParkinsonLab/Chicken_microbiome): m-cresol degradation
Organism: an organism or community that the file does not name
10 reactions and 2 genes.

reaction | equation | compartment | EC | gene rule | PMID
rxn00958_c0: 4-Hydroxybenzaldehyde:NADP+ oxidoreductase | H2O + NADP + p-Hydroxybenzaldehyde ⇌ 2 H+ + NADPH + 4-Hydroxybenzoate | cytosol | 1.2.1.7 | k141_193461_395_1654 | -
rxn01033_c0: benzaldehyde:NADP+ oxidoreductase | H2O + NADP + Benzaldehyde ⇌ 2 H+ + NADPH + Benzoate | cytosol | 1.2.1.7 | k141_193461_395_1654 | -
rxn01902_c0: Phenylethylalcohol:NAD+ oxidoreductase | NAD + 2-phenylethanol ⇌ H+ + NADH + alpha-Tolualdehyde | cytosol | 1.1.1.1 | k141_199222_1696_560 | -
rxn02996_c0: 4-Hydroxyphenylethanol:NAD+ oxidoreductase | NAD + Tyrosol ⇌ H+ + NADH + 4-Hydroxyphenylacetaldehyde | cytosol | 1.1.1.1 | k141_199222_1696_560 | -
rxn03601_c0: p-Methylbenzaldehyde:NADP+ oxidoreductase | H2O + NADP + p-Tolualdehyde ⇌ 2 H+ + NADPH + Toluate | cytosol | 1.2.1.7 | k141_193461_395_1654 | -
rxn12782_c0: Benzaldehyde dehydrogenase | H2O + NAD + p-Tolualdehyde ⇌ 2 H+ + NADH + Toluate | cytosol | 1.2.1.7 | k141_193461_395_1654 | -
rxn03934_c0: rxn03934 | H2O + NADP + o-Tolualdehyde ⇌ 2 H+ + NADPH + o-Toluate | cytosol | 1.2.1.7 | k141_193461_395_1654 | -
rxn03935_c0: rxn03935 | H2O + NADP + m-Tolualdehyde ⇌ 2 H+ + NADPH + m-toluate | cytosol | 1.2.1.7 | k141_193461_395_1654 | -
rxn12781_c0: Benzaldehyde dehydrogenase | H2O + NAD + m-Tolualdehyde ⇌ 2 H+ + NADH + m-toluate | cytosol | 1.2.1.7 | k141_193461_395_1654 | -
rxn07481_c0: 3-hydroxybenzaldehyde:NADP+ oxidoreductase | H2O + NADP + 3-Hydroxybenzaldehyde ⇌ 2 H+ + NADPH + 3-Hydroxybenzoate | cytosol | 1.2.1.7 | k141_193461_395_1654 | -

Genes: k141_193461_395_1654, k141_199222_1696_560